Ubiquinone and other terpenoid-quinone biosynthesis in an organism or community that the file does not name
Subsystem of matlab_r5 (LabFisUFV/lista-GEM), a genome-scale metabolic model of an organism or community that the file does not name. It holds 5 reactions and 4 genes.
The model file names no subsystems; reactions are grouped by the subsystem or pathway that their identifiers have in BiGG, VMH, KEGG or MetaCyc, so a group may be only a fragment of its pathway.

1. hydroxybenzoate octaprenyltransferase, EC 2.5.1.39
   4-hydroxybenzoate + hexaprenyl diphosphate → 3-hexaprenyl-4-hydroxybenzoic acid + diphosphate  (mitochondrion)
   Genes: ODQ72446.1
   Note: Included by getModelFromHomology

2. 2-aminoadipate transaminase, EC 2.6.1.39, 2.6.1.57, 2.6.1.7
   2-oxoadipic acid + L-glutamate ⇌ 2-oxoglutarate + L-2-aminoadipate  (cytoplasm)
   Genes: ODQ72953.1
   Note: Included by getModelFromHomology

3. phenylalanine transaminase, EC 2.6.1.39, 2.6.1.57
   2-oxoglutarate + L-phenylalanine ⇌ keto-phenylpyruvate + L-glutamate  (cytoplasm)
   Genes: ODQ70471.1 or ODQ70511.1
   Note: Included by getModelFromHomology

4. tyrosine transaminase, EC 2.6.1.39, 2.6.1.57
   3-(4-hydroxyphenyl)pyruvate + L-glutamate ⇌ 2-oxoglutarate + L-tyrosine  (cytoplasm)
   Genes: ODQ70471.1 or ODQ70511.1
   Note: Included by getModelFromHomology

5. tryptophan transaminase, EC 2.6.1.39, 2.6.1.57
   2-oxoglutarate + L-tryptophan → indole-3-pyruvate + L-glutamate  (cytoplasm)
   Genes: ODQ70471.1 or ODQ70511.1
   Note: Included by getModelFromHomology